Biosynthesis of nucleotide sugars - Devosia sp. H5989
KEGG pathway deq01250
Organism: Devosia sp. H5989 (Prokaryotes > Bacteria > Alphaproteobacteria > Devosia)
The steps and any description are KEGG's general ones. This genome's genes are matched to them by orthology.
Class: Pathway map

UDP-MurNAc biosynthesis, Fru-6P => UDP-MurNAc (module M00995, complete in this genome)
1. D-Fructose 6-phosphate => D-Glucosamine 6-phosphate. L-Glutamine + D-Fructose 6-phosphate <=> L-Glutamate + D-Glucosamine 6-phosphate (R00768, EC 2.6.1.16). Catalysed by glutamine---fructose-6-phosphate transaminase (isomerizing): XM25_05405, XM25_06815.
2. D-Glucosamine 6-phosphate => alpha-D-Glucosamine 1-phosphate. alpha-D-Glucosamine 1-phosphate <=> D-Glucosamine 6-phosphate (R02060, EC 5.4.2.10). Catalysed by phosphoglucosamine mutase: glmM (XM25_14210).
3. alpha-D-Glucosamine 1-phosphate => N-Acetyl-alpha-D-glucosamine 1-phosphate. Acetyl-CoA + alpha-D-Glucosamine 1-phosphate <=> CoA + N-Acetyl-alpha-D-glucosamine 1-phosphate (R05332, EC 2.3.1.157). Catalysed by bifunctional UDP-N-acetylglucosamine pyrophosphorylase / glucosamine-1-phosphate N-acetyltransferase: glmU (XM25_06820).
4. N-Acetyl-alpha-D-glucosamine 1-phosphate => UDP-N-acetyl-alpha-D-glucosamine. UTP + N-Acetyl-alpha-D-glucosamine 1-phosphate <=> Diphosphate + UDP-N-acetyl-alpha-D-glucosamine (R00416, EC 2.7.7.23). Catalysed by bifunctional UDP-N-acetylglucosamine pyrophosphorylase / glucosamine-1-phosphate N-acetyltransferase: glmU.
5. UDP-N-acetyl-alpha-D-glucosamine => UDP-N-acetyl-3-(1-carboxyvinyl)-D-glucosamine. Phosphoenolpyruvate + UDP-N-acetyl-alpha-D-glucosamine <=> UDP-N-acetyl-3-(1-carboxyvinyl)-D-glucosamine + Orthophosphate (R00660, EC 2.5.1.7). Catalysed by UDP-N-acetylglucosamine 1-carboxyvinyltransferase: XM25_00130.
6. UDP-N-acetyl-3-(1-carboxyvinyl)-D-glucosamine => UDP-N-acetylmuramate. UDP-N-acetylmuramate + NAD+ <=> UDP-N-acetyl-3-(1-carboxyvinyl)-D-glucosamine + NADH + H+ (R03191, EC 1.3.1.98). Catalysed by UDP-N-acetylmuramate dehydrogenase: XM25_08660. Alternatively: UDP-N-acetylmuramate + NADP+ <=> UDP-N-acetyl-3-(1-carboxyvinyl)-D-glucosamine + NADPH + H+ (R03192, EC 1.3.1.98). Catalysed by UDP-N-acetylmuramate dehydrogenase: XM25_08660.

dTDP-L-Rha biosynthesis, Glc-1P => dTDP-L-Rha (module M00793, complete in this genome)
1. D-Glucose 1-phosphate => dTDP-glucose. dTTP + D-Glucose 1-phosphate <=> Diphosphate + dTDP-glucose (R02328, EC 2.7.7.24). Catalysed by glucose-1-phosphate thymidylyltransferase: XM25_20750.
2. dTDP-glucose => dTDP-4-oxo-6-deoxy-D-glucose. dTDP-glucose <=> dTDP-4-oxo-6-deoxy-D-glucose + H2O (R06513, EC 4.2.1.46). Catalysed by dTDP-glucose 4,6-dehydratase: XM25_20755.
3. dTDP-4-oxo-6-deoxy-D-glucose <=> dTDP-4-dehydro-beta-L-rhamnose (R06514, EC 5.1.3.13). Catalysed by dTDP-4-dehydrorhamnose 3,5-epimerase: XM25_20745.
4. dTDP-4-dehydro-beta-L-rhamnose => dTDP-L-rhamnose. dTDP-L-rhamnose + NADP+ <=> dTDP-4-dehydro-beta-L-rhamnose + NADPH + H+ (R02777, EC 1.1.1.133). Catalysed by dTDP-4-dehydrorhamnose reductase: XM25_01915.

UDP-Glc biosynthesis, Glc => UDP-Glc (module M00549, complete in this genome)
1. alpha-D-Glucose => alpha-D-Glucose 6-phosphate. ATP + alpha-D-Glucose <=> ADP + alpha-D-Glucose 6-phosphate (R01786, EC 2.7.1.2). Catalysed by glucokinase: XM25_08580.
2. alpha-D-Glucose 6-phosphate => D-Glucose 1-phosphate. D-Glucose 1-phosphate <=> alpha-D-Glucose 6-phosphate (R00959, EC 5.4.2.2). Catalysed by phosphoglucomutase: XM25_11470.
3. D-Glucose 1-phosphate => UDP-glucose. UTP + D-Glucose 1-phosphate <=> Diphosphate + UDP-glucose (R00289, EC 2.7.7.9). Catalysed by UTP--glucose-1-phosphate uridylyltransferase: XM25_08720, XM25_14695.

UDP-GlcA/GalA biosynthesis, UDP-Glc => UDP-GlcA => UDP-GalA (module M00999, complete in this genome)
1. UDP-glucose => UDP-glucuronate. UDP-glucose + H2O + 2 NAD+ <=> UDP-glucuronate + 2 NADH + 2 H+ (R00286, EC 1.1.1.22). Catalysed by UDPglucose 6-dehydrogenase: XM25_18690.
2. UDP-glucuronate <=> UDP-D-galacturonate (R01385, EC 5.1.3.6). Catalysed by UDP-glucuronate 4-epimerase: XM25_09780, CpsI (XM25_18705).

UDP-MurNAc biosynthesis, anhMurNAc => UDP-MurNAc (module M00996, partly present)
1. 1,6-Anhydro-N-acetyl-beta-muramate => N-Acetylmuramic acid 6-phosphate. ATP + 1,6-Anhydro-N-acetyl-beta-muramate + H2O <=> ADP + N-Acetylmuramic acid 6-phosphate (R12755, EC 2.7.1.170). Catalysed by anhydro-N-acetylmuramic acid kinase: XM25_03990.
2. N-Acetylmuramic acid 6-phosphate => N-Acetylmuramate. N-Acetylmuramic acid 6-phosphate + H2O <=> N-Acetylmuramate + Orthophosphate (R11785, EC 3.1.3.105). Catalysed by N-acetyl-D-muramate 6-phosphate phosphatase: XM25_01215.
3. N-Acetylmuramate => N-Acetylmuramic acid alpha-1-phosphate. Reaction R11024. No gene is listed for this step.
4. N-Acetylmuramic acid alpha-1-phosphate => UDP-N-acetylmuramate. N-Acetylmuramic acid alpha-1-phosphate + UTP <=> UDP-N-acetylmuramate + Diphosphate (R11025, EC 2.7.7.99). Catalysed by N-acetyl-alpha-D-muramate 1-phosphate uridylyltransferase: XM25_21395.

UDP-GalNAcA biosynthesis, UDP-GlcNAc => UDP-GalNAcA (module M01036, partly present)
1. UDP-N-acetyl-alpha-D-glucosamine => UDP-N-acetyl-2-amino-2-deoxy-D-glucuronate. UDP-N-acetyl-alpha-D-glucosamine + 2 NAD+ + H2O <=> UDP-N-acetyl-2-amino-2-deoxy-D-glucuronate + 2 NADH + 2 H+ (R00421, EC 1.1.1.136). Catalysed by UDP-N-acetyl-D-glucosamine/UDP-N-acetyl-D-galactosamine dehydrogenase: XM25_18700.
2. UDP-N-acetyl-2-amino-2-deoxy-D-glucuronate <=> UDP-N-acetyl-D-galactosaminuronic acid. Reaction R08706. No gene is listed for this step.
3. From the substrate of step 1: UDP-N-acetyl-alpha-D-glucosamine <=> UDP-N-acetyl-D-galactosamine. Reaction R00418. No gene is listed for this step.
4. UDP-N-acetyl-D-galactosamine => UDP-N-acetyl-D-galactosaminuronic acid. UDP-N-acetyl-D-galactosamine + 2 NAD+ + H2O <=> UDP-N-acetyl-D-galactosaminuronic acid + 2 NADH + 2 H+ (R06894, EC 1.1.1.-). Catalysed by UDP-N-acetyl-D-glucosamine/UDP-N-acetyl-D-galactosamine dehydrogenase: XM25_18700.

GDP-Man biosynthesis, Man => GDP-Man (module M01015, partly present)
1. D-Mannose => D-Mannose 6-phosphate. Reaction R01326. No gene is listed for this step.
2. D-Mannose 6-phosphate <=> D-Mannose 1-phosphate (R01818, EC 5.4.2.8). Catalysed by phosphomannomutase: XM25_11515.
3. D-Mannose 1-phosphate => GDP-mannose. GTP + D-Mannose 1-phosphate <=> Diphosphate + GDP-mannose (R00885, EC 2.7.7.13). Catalysed by mannose-1-phosphate guanylyltransferase: cpsB (XM25_05375).

Further reactions
UDP-N-acetyl-2-amino-2-deoxy-D-glucuronate => UDP-2-acetamido-2-deoxy-alpha-D-ribo-hex-3-uluronate. UDP-N-acetyl-2-amino-2-deoxy-D-glucuronate + NAD+ <=> UDP-2-acetamido-2-deoxy-alpha-D-ribo-hex-3-uluronate + NADH + H+ (R10140, EC 1.1.1.335). Catalysed by UDP-N-acetyl-2-amino-2-deoxyglucuronate dehydrogenase: XM25_13460.
N-Acetyl-D-glucosamine => N-Acetyl-D-glucosamine 6-phosphate. ATP + N-Acetyl-D-glucosamine <=> ADP + N-Acetyl-D-glucosamine 6-phosphate (R01201, EC 2.7.1.59). Catalysed by N-acetylglucosamine kinase: XM25_19360.
UDP-N-acetyl-alpha-D-glucosamine <=> UDP-N-acetyl-D-mannosamine (R00420, EC 5.1.3.14). Catalysed by UDP-N-acetylglucosamine 2-epimerase (non-hydrolysing): XM25_18695.
UDP-glucose <=> UDP-alpha-D-galactose (R00291, EC 5.1.3.2). Catalysed by UDP-glucose 4-epimerase: XM25_14690, XM25_20810.
D-Glucose 1-phosphate => ADP-glucose. ATP + D-Glucose 1-phosphate <=> Diphosphate + ADP-glucose (R00948, EC 2.7.7.27). Catalysed by glucose-1-phosphate adenylyltransferase: XM25_11480.
alpha-D-Glucose 6-phosphate <=> D-Fructose 6-phosphate (R13199, EC 5.3.1.9). Catalysed by glucose-6-phosphate isomerase: XM25_06840.
UDP-glucose => UDP-6-sulfoquinovose. UDP-glucose + Sulfite <=> UDP-6-sulfoquinovose + H2O (R05775, EC 3.13.1.1). Catalysed by UDP-sulfoquinovose synthase: XM25_06265.
D-Fructose => D-Fructose 6-phosphate. ATP + D-Fructose <=> ADP + D-Fructose 6-phosphate (R00760, EC 2.7.1.4). Catalysed by fructokinase: XM25_14875.

Modules complete in this genome
UDP-Glc biosynthesis, Glc => UDP-Glc (M00549)
dTDP-L-Rha biosynthesis, Glc-1P => dTDP-L-Rha (M00793)
UDP-GlcNAc biosynthesis, prokaryotes, Fru-6P => UDP-GlcNAc (M00909)
UDP-MurNAc biosynthesis, Fru-6P => UDP-MurNAc (M00995)
UDP-GlcA/GalA biosynthesis, UDP-Glc => UDP-GlcA => UDP-GalA (M00999)
